One carbon pool by folate in Chloroflexus aggregans DSM 9485
Subsystem of KBase model GCF_000021945.1, a genome-scale metabolic model of Chloroflexus aggregans DSM 9485. It holds 8 reactions and 5 genes.
The model file names no subsystems; reactions are grouped by the subsystem or pathway that their identifiers have in BiGG, VMH, KEGG or MetaCyc, so a group may be only a fragment of its pathway.

1. 5-methyltetrahydrofolate:NADP+ oxidoreductase (rxn00910_c0), EC 1.5.1.20
   NADP + 5-Methyltetrahydrofolate ⇌ NADPH + H+ + 5-10-Methylenetetrahydrofolate  (cytosol)
   Genes: CAGG_RS09660
   KEGG R01224

2. 5,10-methylenetetrahydrofolate:NADP+ oxidoreductase (rxn00907_c0), EC 1.5.1.5
   NADP + 5-10-Methylenetetrahydrofolate ⇌ NADPH + 5-10-Methenyltetrahydrofolate  (cytosol)
   Genes: CAGG_RS00310
   KEGG R01220

3. 5,10-Methenyltetrahydrofolate 5-hydrolase(decyclizing) (rxn01211_c0), EC 3.5.4.9
   H2O + 5-10-Methenyltetrahydrofolate ⇌ H+ + 10-Formyltetrahydrofolate  (cytosol)
   Genes: CAGG_RS00130 or CAGG_RS00310
   KEGG R01655

4. Formate:tetrahydrofolate ligase (ADP-forming) (rxn00690_c0), EC 6.3.4.3
   ATP + Formate + Tetrahydrofolate ⇌ ADP + Phosphate + 10-Formyltetrahydrofolate  (cytosol)
   Genes: CAGG_RS00130
   KEGG R00943

5. 5-Formiminotetrahydrofolate ammonia-lyase (cyclizing) (rxn01654_c0), EC 4.3.1.4
   NH3 + 5-10-Methenyltetrahydrofolate → 2 H+ + 5-Formiminotetrahydrofolate  (cytosol)
   Genes: CAGG_RS00305
   KEGG R02302

6. 5-methyltetrahydrofolate:NAD+ oxidoreductase (rxn04954_c0), EC 1.5.1.20
   NAD + 5-Methyltetrahydrofolate ⇌ NADH + H+ + 5-10-Methylenetetrahydrofolate  (cytosol)
   Genes: CAGG_RS09660
   KEGG R07168

7. 5-Formyltetrahydrofolate cyclo-ligase (ADP-forming) (rxn01653_c0), EC 6.3.3.2
   ATP + 5-Formyltetrahydrofolate → ADP + Phosphate + 5-10-Methenyltetrahydrofolate  (cytosol)
   Genes: CAGG_RS07160
   KEGG R02301

8. 5,6,7,8-Tetrahydrofolate:NADP+ oxidoreductase (rxn00686_c0), EC 1.5.1.3
   NADPH + H+ + Dihydrofolate → NADP + Tetrahydrofolate  (cytosol)
   KEGG R00939